544581.4 (emmamglass/ProbioticsAndWomensHealth): Pentose phosphate pathway
Organism: Actinomyces johnsonii
16 reactions and 26 genes.
The model file names no subsystems; reactions are grouped by the subsystem or pathway that their identifiers have in BiGG, VMH, KEGG or MetaCyc, so a group may be only a fragment of its pathway.
The model names genes by KEGG entries, such as avc:NCTC10951_02137. These are probably homologs, not this organism's own genes.

reaction | equation | compartment | EC | gene rule | PMID
rxn34262_c: Phosphoglucomutase | Ribose 1-phosphate <-> alpha-D-Ribose 5-phosphate | cytosol | 5.4.2.2, 5.4.2.7 | avc:NCTC10951_02137 or stur:STURON_00823 | -
rxn34273_c: Transketolase | D-Xylulose5-phosphate + alpha-D-Ribose 5-phosphate <-> Sedoheptulose7-phosphate + Glyceraldehyde3-phosphate | cytosol | 2.2.1.1 | apv:Apar_0129 or aos:AXE84_02400 or avc:NCTC10951_02839 | -
rxn27536_c: D-Fructose 6-phosphate:D-glyceraldehyde-3-phosphate glycolaldehyde transferase | D-Xylulose5-phosphate + D-Erythrose4-phosphate <-> Glyceraldehyde3-phosphate + 6-O-phosphonato-beta-D-fructofuranose | cytosol | 2.2.1.1 | apv:Apar_0129 or aos:AXE84_02400 or avc:NCTC10951_02839 | -
rxn00784_c: 2-Deoxy-D-Ribose-5-Phosphate Acetaldehyde-Lyase (D-Glyceraldehyde-3-Phosphate-Forming) | deoxyribose-5-phosphate <-> Acetaldehyde + Glyceraldehyde3-phosphate | cytosol | 4.1.2.4 | avc:NCTC10951_00182 or cia:BEN51_10240 | -
rxn33318_c: Transaldolase | Glyceraldehyde3-phosphate + Sedoheptulose7-phosphate <-> D-fructose-6-phosphate + D-Erythrose4-phosphate | cytosol | 2.2.1.2 | avc:NCTC10951_00061 | -
rxn34226_c: Gluconokinase | GLCN + ATP <-> ADP + H+ + 6-Phospho-D-gluconate | cytosol | 2.7.1.12 | actc:CHIBA101_0422 | -
rxn38009_c: Phosphogluconate Dehydrogenase (Decarboxylating) | 6-Phospho-D-gluconate + NADP <-> D-Ribulose5-phosphate + NADPH + CO2 | cytosol | 1.1.1.351, 1.1.1.44 | avc:NCTC10951_00823 or snu:SPNA45_01674 or mkr:MKOR_00050 | -
rxn28146_c: Erythrose-4-Phosphate Epimerase | D-Ribulose5-phosphate <-> D-Xylulose5-phosphate | cytosol | 5.1.3.1 | aos:AXE84_10950 | -
rxn38284_c: 5-phosphoribose isomerase | ribose-5-phosphate <-> D-Ribulose5-phosphate | cytosol | 5.3.1.6 | aos:AXE84_06960 or avc:NCTC10951_01262 | -
rxn19018_c: 6-Phosphogluconolactonase | 6-phospho-D-glucono-1-5-lactone + H2O <-> H+ + 6-Phospho-D-gluconate | cytosol | 3.1.1.31 | avc:NCTC10951_00826 | -
rxn27876_c: ATP:(R)-glycerate 2-phosphotransferase | Glycerate + ATP <-> ADP + H+ + 2-Phospho-D-glycerate | cytosol | 2.7.1.-, 2.7.1.165, 2.7.1.31 | avc:NCTC10951_00951 or avc:NCTC10951_00777 or avc:NCTC10951_02118 | -
rxn33469_c: Ribokinase | D-Ribose + ATP <-> ribose-5-phosphate + ADP + H+ | cytosol | 2.7.1.15 | mbj:KQ51_01759 or svi:Svir_18020 or pvl:AOB99_08105 or actc:CHIBA101_0843 | -
rxn38273_c: 5-phosphoribose pyrophosphorylase | ATP + ribose-5-phosphate <-> AMP + H+ + PRPP | cytosol | 2.7.6.1 | avc:NCTC10951_02650 | -
rxn01987_c: Deoxyribokinase | deoxyribose-5-phosphate + ADP + H+ <-> Thyminose + ATP | cytosol | 2.7.1.15 | mbj:KQ51_01759 or svi:Svir_18020 or pvl:AOB99_08105 or actc:CHIBA101_0843 | -
rxn15220_c: ATP:2-dehydro-3-deoxy-D-gluconate 6-phosphotransferase | 2-keto-3-deoxygluconate + ATP <-> 2-Dehydro-3-deoxy-D-galactonate 6-phosphate + ADP + H+ | cytosol | 2.7.1.45 | avc:NCTC10951_02844 | -
rxn38115_c: 6-phosphoglucose dehydrogenase | NADP + beta-D-Glucose 6-phosphate <-> NADPH + H+ + 6-phospho-D-glucono-1-5-lactone | cytosol | 1.1.1.49 | avc:NCTC10951_00824 | -

Genes: avc:NCTC10951_02137, stur:STURON_00823, avc:NCTC10951_00823, snu:SPNA45_01674, mkr:MKOR_00050, actc:CHIBA101_0422, aos:AXE84_10950, avc:NCTC10951_00951, avc:NCTC10951_00777, avc:NCTC10951_02118, mbj:KQ51_01759, svi:Svir_18020, pvl:AOB99_08105, actc:CHIBA101_0843, aos:AXE84_06960, avc:NCTC10951_01262, apv:Apar_0129, aos:AXE84_02400, avc:NCTC10951_02839, avc:NCTC10951_00826, avc:NCTC10951_02844, avc:NCTC10951_00182, cia:BEN51_10240, avc:NCTC10951_02650, avc:NCTC10951_00061, avc:NCTC10951_00824